AGORA 1.03 Bacteroides sp. 3_1_33FAA, a genome-scale metabolic model of Bacteroides sp. 3_1_33FAA: subsystems with one or two reactions

Aminobenzoate degradation
1. 4-Nitrophenyl phosphate phosphohydrolase
   4-nitrophenyl phosphate(2-) + H2O → H+ + phosphate + 4-Hydroxynitrobenzene, p-Nitrophenol  (cytosol)
   Genes: 457391.3.peg.4438 or 457391.3.peg.503

Tropane, piperidine and pyridine alkaloid biosynthesis
1. 2-Aminoadipate 6-semialdehyde, EC 1.2.1.31, 1.4.1.18
   L-allysine → H2O + H+ + 1-piperideine-6-carboxylate  (cytosol)

Nucleotide salvage pathway
1. Adenine Phosphoribosyltransferase, EC 2.4.2.7, 2.4.2.8
   Adenine + 5-Phospho-alpha-D-ribose 1-diphosphate → AMP + Diphosphate  (cytosol)
   Genes: 457391.3.peg.1850

Phosphonate and phosphinate metabolism
1. 2 aminoethylphosphonate pyruvate transaminase
   (2-Aminoethyl)phosphonate + pyruvate → L-alanine + Phosphonoacetaldehyde  (cytosol)
   Genes: 457391.3.peg.37

Miscellaneous
1. Alcohol Dehydrogenase (Methanol), EC 1.1.1.244
   methanol + NAD+ ⇌ formaldehyde + H+ + NADH  (cytosol)
2. Carboxylic Acid Dissociation
   CO2 + H2O ⇌ H+ + Bicarbonate  (cytosol)
   Genes: 457391.3.peg.3061

Methane metabolism
1. aldehyde dehydrogenase (formaldehyde, NAD), EC 1.2.1.46
   formaldehyde + H2O + NAD+ → Formate + 2 H+ + NADH  (cytosol)

Glutathione metabolism
1. Alanyl Aminopeptidase (Cys-Gly), EC 3.4.11.1, 3.4.11.2, 3.4.11.23
   L-cysteinylglycine + H2O → L-cysteine + Glycine  (cytosol)
   Genes: 457391.3.peg.1292 or 457391.3.peg.1292 or 457391.3.peg.1787 or 457391.3.peg.2298 or 457391.3.peg.2808 or 457391.3.peg.3987 or 457391.3.peg.746

beta-Alanine metabolism
1. Aspartate 1-Decarboxylase, EC 4.1.1.11, 4.1.1.15
   L-aspartate(1-) + H+ → beta-alanine + CO2  (cytosol)
   Genes: 457391.3.peg.170

Nitrogen metabolism
1. carbamate hydro-lyase
   Carbamate + 2 H+ ⇌ CO2 + Ammonium  (cytosol)

Benzoate degradation
1. 4-carboxymuconolactone decarboxylase, EC 4.1.1.44
   2-Carboxy-2,5-dihydro-5-oxofuran-2-acetate + H+ → 5-Oxo-4,5-dihydrofuran-2-acetate + CO2  (cytosol)
   Genes: 457391.3.peg.1324 or 457391.3.peg.3020

Cholesterol metabolism
1. Dimethylallyltranstransferase, EC 2.5.1.1
   Dimethylallyl diphosphate + Isopentenyl diphosphate → Geranyl diphosphate + Diphosphate  (cytosol)
   Genes: 457391.3.peg.1856 or 457391.3.peg.4001
2. Geranyltranstransferase, EC 2.5.1.10
   Geranyl diphosphate + Isopentenyl diphosphate → Farnesyl diphosphate + Diphosphate  (cytosol)
   Genes: 457391.3.peg.1856 or 457391.3.peg.4001

Nucleotide sugar metabolism
1. Glucose-1-Phosphate Thymidylyltransferase, EC 2.7.7.24
   dTTP + D-Glucose 1-phosphate + H+ → dTDP-glucose(2-) + Diphosphate  (cytosol)
   Genes: 457391.3.peg.1511
2. DTDPglucose 4, 6-Dehydratase, EC 4.2.1.46
   dTDP-glucose(2-) → dTDP-4-dehydro-6-deoxy-alpha-D-glucose(2-) + H2O  (cytosol)
   Genes: 457391.3.peg.122 or 457391.3.peg.1550 or 457391.3.peg.2870 or 457391.3.peg.3112

tRNA Charging
1. glutamyl-tRNA reductase, EC 1.2.1.70
   L-Glutamyl-tRNA(Glu) + H+ + NADPH → L-Glutamate 1-semialdehyde + NADP+ + tRNA (Glu)  (cytosol)
2. Glutamyl-tRNA synthetase, EC 6.1.1, 6.1.1.17, 6.1.1.24
   ATP + L-glutamate(1-) + tRNA (Glu) → AMP + L-Glutamyl-tRNA(Glu) + Diphosphate  (cytosol)
   Genes: 457391.3.peg.4456

Tetrahydrobiopterin metabolism
1. GTP Cyclohydrolase I, EC 3.5.4.16
   GTP + H2O → 7,8-dihydroneopterin 3-triphosphate(4-) + Formate + H+  (cytosol)
   Genes: 457391.3.peg.3541

Aminophosphonate metabolism
1. phosphonoacetaldehyde hydrolase
   H2O + Phosphonoacetaldehyde → acetaldehyde + phosphate  (cytosol)
   Genes: 457391.3.peg.36

Lipoate metabolism
1. RE1944, EC 2.7.7.63, 6.3.1.20
   ATP + Lipoate ⇌ lipoyl-AMP(1-) + Diphosphate  (cytosol)
   Genes: 457391.3.peg.1061

Sulfur metabolism
1. Sulfate adenyltransferase, EC 2.7.7.4
   ATP + GTP + H2O + sulfate → 5-adenylyl sulfate(2-) + GDP + phosphate + Diphosphate  (cytosol)
   Genes: 457391.3.peg.2986 and 457391.3.peg.2987
2. Thioredoxin reductase (EC 1.8.1.9)
   H+ + NADPH + Oxidized thioredoxin ⇌ NADP+ + Reduced thioredoxin  (cytosol)
   Genes: 457391.3.peg.3778

ROS detoxification
1. Superoxide Dismutase, EC 1.15.1.1
   2 H+ + 2 superoxide → Hydrogen peroxide + O2  (cytosol)
   Genes: 457391.3.peg.2442
2. hydrogen peroxide reductase (thioredoxin), EC 1.11.1.15, 1.11.1.16
   Hydrogen peroxide + Reduced thioredoxin → 2 H2O + Oxidized thioredoxin  (cytosol)
   Genes: (457391.3.peg.3225 and 457391.3.peg.3940) or 457391.3.peg.750